model_PCC7942_SER_SOLARIS (yazid-hoblos/SOLARIS): Carotenoid biosynthesis
Organism: an organism or community that the file does not name
16 reactions and 10 genes.
The model file names no subsystems; reactions are grouped by the subsystem or pathway that their identifiers have in BiGG, VMH, KEGG or MetaCyc, so a group may be only a fragment of its pathway.

- 2 Geranylgeranyl diphosphate => Diphosphate + Prephytoene diphosphate in the cytosol. Geranylgeranyl-diphosphate geranylgeranyl-diphosphate geranylgeranyltransferase (EC 2.5.1.99, 2.5.1.32), encoded by SYNPCC7942_RS10060.
- Prephytoene diphosphate => All-trans-Phytoene + Diphosphate in the cytosol. Prephytoene diphosphate geranylgeranyl-diphosphategeranylgeranyltransferase, encoded by SYNPCC7942_RS10060.
- NADP+ + All-trans-Phytoene => H+ + NADPH + All-trans-Phytofluene in the cytosol. Phytoene dehydrogenase, encoded by SYNPCC7942_RS10055.
- NADP+ + All-trans-Phytofluene => H+ + NADPH + Zeta-Carotene in the cytosol. Phytofluene dehydrogenase, encoded by SYNPCC7942_RS10055.
- H+ + NADPH + O2 + Zeta-Carotene => 2 H2O + NADP+ + Neurosporene in the cytosol. Zeta-carotene desaturase, encoded by SYNPCC7942_RS07730.
- H+ + NADPH + Neurosporene + O2 => 2 H2O + Lycopene + NADP+ in the cytosol. Zeta-carotene desaturase(2), encoded by SYNPCC7942_RS07730 and SYNPCC7942_RS06385.
- Lycopene <=> Gamma-Carotene in the cytosol. Lycopene cyclase (EC 5.5.1.19), encoded by SYNPCC7942_RS10460.
- Gamma-Carotene <=> Beta-Carotene in the cytosol. Gamma carotene bcyclase (EC 5.5.1.19), encoded by SYNPCC7942_RS10460.
- Beta-Carotene + H+ + NADPH + O2 => Beta-Cryptoxanthin + H2O + NADP+ in the cytosol. Beta-carotene hydroxylase, encoded by SYNPCC7942_RS12395.
- Beta-Cryptoxanthin + H+ + NADPH + O2 => H2O + NADP+ + Zeaxanthin in the cytosol. Beta-carotene hydroxylase, encoded by SYNPCC7942_RS12395.
- H+ + NADPH + O2 + Zeaxanthin => Caloxanthin + H2O + NADP+ in the cytosol. Zeaxanthin hydroxylase (caloxanthin forming), encoded by SYNPCC7942_RS03485.
- Caloxanthin + H+ + NADPH + O2 => H2O + NADP+ + Nostoxanthin in the cytosol. Caloxanthin hydroxylase (nostoxanthin forming), encoded by SYNPCC7942_RS03485.
- All-trans-Phytoene [cytosol] + 2 Plastoquinone [thylakoid membrane] => 2 Plastoquinol [thylakoid membrane] + 9,15,9-tricis-zeta-Carotene [cytosol]. 15-cis-phytoene:plastoquinone oxidoreductase, encoded by SYNPCC7942_RS10055.
- 9,15,9-tricis-zeta-Carotene => 9,9-dicis-zeta-Carotene in the cytosol. 9,15,9-tricis-zeta-carotene cis-trans-isomerase, encoded by SYNPCC7942_RS10035.
- 9,9-dicis-zeta-Carotene [cytosol] + 2 Plastoquinone [thylakoid membrane] => 2 Plastoquinol [thylakoid membrane] + 7,9,7,9-tetracis-Lycopene [cytosol]. 7,9,9-tricis-neurosporene:quinone oxidoreductase, encoded by SYNPCC7942_RS07730.
- 7,9,7,9-tetracis-Lycopene => Lycopene in the cytosol. 7,9,7,9-tetracis-lycopene cis-trans-isomerase, encoded by SYNPCC7942_RS06385 or SYNPCC7942_RS08770 or SYNPCC7942_RS04985.